AGORA2 Enterococcus faecalis A 3 1: Folate metabolism
Organism: Enterococcus faecalis A 3 1
22 reactions and 15 genes.

1. 4-amino-4-deoxychorismate synthase (ADCS), EC 2.6.1.85
   chorismate + L-glutamine → 4-amino-4-deoxychorismate + L-glutamate  (cytosol)

2. 4-aminobenzoate synthase (ADCL), EC 4.1.3.38
   4-amino-4-deoxychorismate → 4-Aminobenzoate + proton + Pyruvate  (cytosol)

3. dihydropteroate synthase (DHPS), EC 2.5.1.15
   2-Amino-4-hydroxy-6-hydroxymethyl-7,8-dihydropteridine + 4-Aminobenzoate → Dihydropteroate + Water  (cytosol)
   Genes: WU1_RS18360

4. dihydrofolate synthase (DHFS), EC 6.3.2.12
   ATP + Dihydropteroate + L-glutamate → ADP + 7,8-Dihydrofolate + proton + hydrogenphosphate  (cytosol)
   Genes: 1169246.3.2531_11_19.peg

5. dihydrofolate reductase (DHFOR2), EC 1.5.1.3
   7,8-Dihydrofolate + Nicotinamide adenine dinucleotide phosphate ⇌ Folate + Nicotinamide adenine dinucleotide phosphate - reduced  (cytosol)
   Genes: WU1_RS11085

6. Dihydrofolate Reductase (DHFR), EC 1.5.1.3
   7,8-Dihydrofolate + proton + Nicotinamide adenine dinucleotide phosphate - reduced ⇌ Nicotinamide adenine dinucleotide phosphate + 5,6,7,8-Tetrahydrofolate  (cytosol)
   Genes: 1169246.3.1500_12.peg or 1169246.3.267_12.peg

7. TetrahydrofolateL-glutamate gamma-ligase (ADP-forming) (FPGS_tm), EC 6.3.2.17
   ATP + L-glutamate + 5,6,7,8-Tetrahydrofolate → ADP + proton + hydrogenphosphate + Tetrahydrofolyl-[Glu](2)  (cytosol)
   Genes: 1169246.3.2531_11_19.peg

8. Formate-Tetrahydrofolate Ligase (FTHFL), EC 6.3.2.17
   ATP + Formate + 5,6,7,8-Tetrahydrofolate → 10-Formyltetrahydrofolate + ADP + hydrogenphosphate  (cytosol)
   Genes: WU1_RS11780

9. Folylpolyglutamate Synthetase (10Fthf) (FPGS7), EC 6.3.2.17
   10-Formyltetrahydrofolate + ATP + 4 L-glutamate → 10-formyltetrahydrofolate-[Glu](5) + ADP + 3 Water + proton + hydrogenphosphate  (cytosol)
   Genes: WU1_RS16370 and WU1_RS16370

10. Methenyltetrahydrofolate Cyclohydrolase (MTHFC), EC 3.5.4.9
   Water + 5,10-Methenyltetrahydrofolate ⇌ 10-Formyltetrahydrofolate + proton  (cytosol)
   Genes: WU1_RS11780 or (WU1_RS07960 and WU1_RS07960)

11. dihydropteroate synthase (FOLD3), EC 2.5.1.15
   2-Amino-4-hydroxy-6-hydroxymethyl-7,8-dihydropteridine diphosphate + 4-Aminobenzoate → Dihydropteroate + Diphosphate  (cytosol)
   Genes: 1169246.3.2927.peg

12. alkaline phosphatase (Dihydroneopterin) (AKP1), EC 3.1.3.1
   7,8-dihydroneopterin 3-triphosphate(4-) + 3 Water → Dihydroneopterin + 2 proton + 3 hydrogenphosphate  (cytosol)
   Genes: WU1_RS16755

13. dihydroneopterin aldolase (DHNPA), EC 4.1.2.25
   Dihydroneopterin → 2-Amino-4-hydroxy-6-hydroxymethyl-7,8-dihydropteridine + glycolaldehyde  (cytosol)
   Genes: 1169246.3.2931_7.peg

14. 2-amino-4-hydroxy-6-hydroxymethyldihydropteridine diphosphokinase (HPPK), EC 2.7.6.3
   2-Amino-4-hydroxy-6-hydroxymethyl-7,8-dihydropteridine + ATP → 2-Amino-4-hydroxy-6-hydroxymethyl-7,8-dihydropteridine diphosphate + AMP + proton  (cytosol)
   Genes: 1169246.3.2930.peg

15. Meso-diaminopimelate D-dehydrogenase (DAPMDH), EC 1.4.1.16
   meso-2,6-Diaminoheptanedioate + Water + Nicotinamide adenine dinucleotide phosphate ⇌ proton + L-2-Amino-6-oxopimelate + Nicotinamide adenine dinucleotide phosphate - reduced + Ammonium  (cytosol)
   Genes: 1169246.3.1427.peg

16. 5-Formethyltetrahydrofolate Cyclo-Ligase (FTHFCL), EC 6.3.3.2
   5-formyltetrahydrofolate(2-) + ATP → ADP + 5,10-Methenyltetrahydrofolate + hydrogenphosphate  (cytosol)
   Genes: WU1_RS15640

17. Methylenetetrahydrofolate Dehydrogenase (NADP) (MTHFD), EC 1.5.1.5
   5,10-Methylenetetrahydrofolate + Nicotinamide adenine dinucleotide phosphate ⇌ 5,10-Methenyltetrahydrofolate + Nicotinamide adenine dinucleotide phosphate - reduced  (cytosol)
   Genes: WU1_RS07960 and WU1_RS07960

18. methylenetetrahydrofolate reductase NADPH2 (METFR), EC 1.5.1.20
   5-Methyltetrahydrofolate + Nicotinamide adenine dinucleotide phosphate ⇌ 2 proton + 5,10-Methylenetetrahydrofolate + Nicotinamide adenine dinucleotide phosphate - reduced  (cytosol)

19. GTP 7, 8-8, 9-Dihydrolase (r0120), EC 3.5.4.16
   GTP + Water → Formamidopyrimidine nucleoside triphosphate  (cytosol)
   Genes: WU1_RS18370

20. Formamidopyrimidine Nucleoside Triphosphate 7, 8-8, 9-Dihydrolase (r0775), EC 3.5.4.16
   Formamidopyrimidine nucleoside triphosphate + Water → 2,5-Diaminopyrimidine nucleoside triphosphate + Formate + proton  (cytosol)
   Genes: WU1_RS18370

21. GTP 7, 8-8, 9-Dihydrolase (r0777), EC 3.5.4.16
   2,5-Diaminopyrimidine nucleoside triphosphate → 2,5-Diamino-6-(5-triphosphoryl-3,4-trihydroxy-2-oxopentyl)- amino-4-oxopyrimidine  (cytosol)
   Genes: WU1_RS18370

22. 2-Amino-4-Hydroxy-6- (Erythro-1, 2, 3-Trihydroxypropyl) Dihydropteridine Triphosphate 7, 8-8, 9-Dihydrolase (r0708), EC 3.5.4.16
   7,8-dihydroneopterin 3-triphosphate(4-) + Water → 2,5-Diamino-6-(5-triphosphoryl-3,4-trihydroxy-2-oxopentyl)- amino-4-oxopyrimidine  (cytosol)
   Genes: WU1_RS18370

Genes: WU1_RS16755, 1169246.3.1427.peg, WU1_RS11085, 1169246.3.1500_12.peg, 1169246.3.267_12.peg, 1169246.3.2531_11_19.peg, 1169246.3.2931_7.peg, WU1_RS18360, 1169246.3.2927.peg, WU1_RS16370, WU1_RS15640, WU1_RS11780, 1169246.3.2930.peg, WU1_RS07960, WU1_RS18370